A KEGG organism pathway
Organism: Stenotrophomonas sp. Pemsol (Prokaryotes > Bacteria > other Gammaproteobacteria > Stenotrophomonas)
Projected from a reference pathway through KEGG orthologs, so not all of it need apply to this organism.
Only part of this genome's gene assignments is listed here.

## Reaction sequence 1 (genes listed for only part of it)
1) L-Tryptophan => L-Formylkynurenine. L-Tryptophan + Oxygen <=> L-Formylkynurenine (R00678, EC 1.13.11.11). Catalysed by tryptophan 2,3-dioxygenase: PEM_16835.
2) L-Formylkynurenine => L-Kynurenine. Reaction R01959.
3) L-Kynurenine => 3-Hydroxy-L-kynurenine. L-Kynurenine + Oxygen + NADPH + H+ <=> 3-Hydroxy-L-kynurenine + NADP+ + H2O (R01960, EC 1.14.13.9). Catalysed by kynurenine 3-monooxygenase: PEM_11000.
4) 3-Hydroxy-L-kynurenine => 3-Hydroxyanthranilate. 3-Hydroxy-L-kynurenine + H2O <=> 3-Hydroxyanthranilate + L-Alanine (R02668, EC 3.7.1.3). Catalysed by kynureninase: kynU (PEM_10995).
5) 3-Hydroxyanthranilate => 2-Amino-3-carboxymuconate semialdehyde. 3-Hydroxyanthranilate + Oxygen <=> 2-Amino-3-carboxymuconate semialdehyde (R02665, EC 1.13.11.6). Catalysed by 3-hydroxyanthranilate 3,4-dioxygenase: PEM_10990.
6) 2-Amino-3-carboxymuconate semialdehyde => 2-Aminomuconate semialdehyde. Reaction R04323.
7) 2-Aminomuconate semialdehyde => 2-Aminomuconate. Reaction R03889.

## Further reactions
* (Indol-3-yl)acetamide => Indole-3-acetate. (Indol-3-yl)acetamide + H2O <=> Indole-3-acetate + Ammonia (R03096, EC 3.5.1.4). Catalysed by amidase: PEM_02475.
* L-Formylkynurenine => Formylanthranilate. L-Formylkynurenine + H2O <=> Formylanthranilate + L-Alanine (R03936, EC 3.7.1.3). Catalysed by kynureninase: kynU.
* L-Kynurenine => Anthranilate. L-Kynurenine + H2O <=> Anthranilate + L-Alanine (R00987, EC 3.7.1.3). Catalysed by kynureninase: kynU.
* 2-Oxoadipate => Glutaryl-CoA. 2-Oxoadipate + CoA + NAD+ <=> Glutaryl-CoA + CO2 + NADH + H+ (R01933, EC 1.2.1.-). Catalysed by dihydrolipoyl dehydrogenase: lpdA (PEM_11185), lpdA (PEM_15165); 2-oxoglutarate dehydrogenase E2 component (dihydrolipoamide succinyltransferase): sucB (PEM_11180).
* Glutaryl-CoA => Crotonoyl-CoA. Glutaryl-CoA + Electron-transferring flavoprotein <=> Crotonoyl-CoA + Reduced electron-transferring flavoprotein + CO2 (R02488, EC 1.3.8.6). Catalysed by glutaryl-CoA dehydrogenase: PEM_19315.
* Crotonoyl-CoA => (S)-3-Hydroxybutanoyl-CoA. (S)-3-Hydroxybutanoyl-CoA <=> Crotonoyl-CoA + H2O (R03026, EC 4.2.1.17). Catalysed by 3-hydroxyacyl-CoA dehydrogenase / enoyl-CoA hydratase / 3-hydroxybutyryl-CoA epimerase: PEM_12340.
* (S)-3-Hydroxybutanoyl-CoA => Acetoacetyl-CoA. (S)-3-Hydroxybutanoyl-CoA + NAD+ <=> Acetoacetyl-CoA + NADH + H+ (R01975, EC 1.1.1.35). Catalysed by 3-hydroxyacyl-CoA dehydrogenase / enoyl-CoA hydratase / 3-hydroxybutyryl-CoA epimerase: PEM_12340.

This pathway is Tryptophan metabolism - Stenotrophomonas sp. Pemsol.
KEGG pathway steo00380
Class: Metabolism > Amino acid metabolism
